# Cardiolipin Biosynthesis CL(22:5(4Z,7Z,10Z,13Z,16Z)/18:4(6Z,9Z,12Z,15Z)/16:0/18:0) (SMP0708298)

Organism: Rattus norvegicus
Category: Metabolite Pathway / Metabolic
Propagated by homology from SMP024465

## Summary
Cardiolipin (CL) is an important component of the inner mitochondrial membrane where it constitutes about 20% of the total lipid composition. It is essential for the optimal function of numerous enzymes that are involved in mitochondrial energy metabolism (Wikipedia). Cardiolipin biosynthesis occurs mainly in the mitochondria, but there also exists an alternative synthesis route for CDP-diacylglycerol that takes place in the endoplasmic reticulum. This second route may supplement this pathway. All membrane-localized enzymes are coloured dark green in the image. First, dihydroxyacetone phosphate (or glycerone phosphate) from glycolysis is used by the cytosolic enzyme glycerol-3-phosphate dehydrogenase [NAD(+)] to synthesize sn-glycerol 3-phosphate. Second, the mitochondrial outer membrane enzyme glycerol-3-phosphate acyltransferase esterifies an acyl-group to the sn-1 position of sn-glycerol 3-phosphate to form 1-acyl-sn-glycerol 3-phosphate (lysophosphatidic acid or LPA). Third, the enzyme 1-acyl-sn-glycerol-3-phosphate acyltransferase converts LPA into phosphatidic acid (PA or 1,2-diacyl-sn-glycerol 3-phosphate) by esterifying an acyl-group to the sn-2 position of the glycerol backbone. PA is then transferred to the inner mitochondrial membrane to continue cardiolipin synthesis. Fourth, magnesium-dependent phosphatidate cytidylyltransferase catalyzes the conversion of PA into CDP-diacylglycerol. Fifth, CDP-diacylglycerol--glycerol-3-phosphate 3-phosphatidyltransferase synthesizes phosphatidylglycerophosphate (PGP). Sixth, phosphatidylglycerophosphatase and protein-tyrosine phosphatase dephosphorylates PGP to form phosphatidylglycerol (PG). Last, cardiolipin synthase catalyzes the synthesis of cardiolipin by transferring a phosphatidyl group from a second CDP-diacylglycerol to PG. It requires a divalent metal cation cofactor.

## References
PMID 15057822, PMID 22673903, PMID 15489334, PMID 15632090